# De Novo Triacylglycerol Biosynthesis TG(15:0/16:0/18:3(9Z,12Z,15Z)) (SMP0088790, PW089809)

Organism: Rattus norvegicus
Category: Metabolite Pathway / Metabolic
Propagated by homology from SMP0016994

## Description
A triglyceride (TG, triacylglycerol, TAG, or triacylglyceride) is an ester derived from glycerol and three fatty acids. Triglycerides are the main constituents of body fat in humans and other animals, as well as vegetable fat. They are also present in the blood to enable the bidirectional transference of adipose fat and blood glucose from the liver, and are a major component of human skin oils (Wikipedia). De novo biosynthesis of triglycerides is also known as the phosphatidic acid pathway, and it is mainly associated with the liver and adipose tissue. All membrane-localized enzymes are coloured dark green in the image. First, dihydroxyacetone phosphate (or glycerone phosphate) from glycolysis is used by the cytosolic enzyme glycerol-3-phosphate dehydrogenase [NAD(+)] to synthesize sn-glycerol 3-phosphate. Second, the mitochondrial outer membrane enzyme glycerol-3-phosphate acyltransferase esterifies an acyl-group to the sn-1 position of sn-glycerol 3-phosphate to form 1-acyl-sn-glycerol 3-phosphate (lysophosphatidic acid or LPA). The next three steps are localized to the endoplasmic reticulum membrane. The enzyme 1-acyl-sn-glycerol-3-phosphate acyltransferase converts LPA into phosphatidic acid (1,2-diacyl-sn-glycerol 3-phosphate) by esterifying an acyl-group to the sn-2 position of the glycerol backbone. Next, magnesium-dependent phosphatidate phosphatase catalyzes the conversion of phosphatidic acid into diacylglycerol. Last, the enzyme diacylglycerol O-acyltransferase synthesizes triacylglycerol from diacylglycerol and a fatty acyl-CoA.

## Reactions and transport
1. NADH + Dihydroxyacetone phosphate + Hydrogen Ion => NAD + Glycerol 3-phosphate; enzyme: Glycerol-3-phosphate dehydrogenase [NAD(+)], cytoplasmic (Gpd1l)
2. Pentadecanoyl-CoA + Glycerol 3-phosphate => Coenzyme A + LPA(15:0/0:0); enzyme: Glycerol-3-phosphate acyltransferase 2, mitochondrial (Gpat2)
3. Transport: LPA(15:0/0:0) [Mitochondrial Outer Membrane] => LPA(15:0/0:0) [Endoplasmic Reticulum Membrane]
4. Palmityl-CoA + LPA(15:0/0:0) => Coenzyme A + PA(15:0/16:0); enzyme: 1-acylglycerol-3-phosphate O-acyltransferase 1
5. Water + PA(15:0/16:0) => DG(15:0/16:0/0:0) + Phosphate; enzyme: Lipin 2
6. DG(15:0/16:0/0:0) + alpha-Linolenoyl-CoA => Coenzyme A + TG(15:0/16:0/18:3(9Z,12Z,15Z)); enzyme: Diacylglycerol O-acyltransferase (Dgat1)

## Linked pathways
Glycolysis via Dihydroxyacetone phosphate

## Proteins
Glycerol-3-phosphate dehydrogenase [NAD(+)] (Gpd1l, D3ZAP9); Glycerol-3-phosphate acyltransferase 2, mitochondrial (Gpat2, D3ZI76); 1-acylglycerol-3-phosphate O-acyltransferase 1; Lipin 2; Diacylglycerol O-acyltransferase 1 (Dgat1, Q9ERM3)

## Metabolites
Coenzyme A; DG(15:0/16:0/0:0); Dihydroxyacetone phosphate; Glycerol 3-phosphate; Hydrogen Ion; LPA(15:0/0:0); NAD; NADH; PA(15:0/16:0); Palmityl-CoA; Pentadecanoyl-CoA; Phosphate; TG(15:0/16:0/18:3(9Z,12Z,15Z)); Water; alpha-Linolenoyl-CoA

## References
PMID 15057822, PMID 22673903